glutamatedegradationII in an organism or community that the file does not name
Subsystem of PlantCoreMetabolism v2.0.0 (sshameer/Sorghum), a genome-scale metabolic model of an organism or community that the file does not name. It holds 4 reactions.

1. ASPAMINOTRANS-RXN:Aspartate aminotransferase (ASPAMINOTRANS_RXN_m), EC 2.6.1.1
   2-KETOGLUTARATE + L-ASPARTATE <-> L-Glutamate + OXALACETIC_ACID  (mitochondrion)

2. ASPAMINOTRANS-RXN:Aspartate aminotransferase (ASPAMINOTRANS_RXN_p), EC 2.6.1.1
   2-KETOGLUTARATE + L-ASPARTATE <-> OXALACETIC_ACID + L-Glutamate  (plastid)

3. ASPAMINOTRANS-RXN:Aspartate aminotransferase (ASPAMINOTRANS_RXN_x), EC 2.6.1.1
   2-KETOGLUTARATE + L-ASPARTATE <-> L-Glutamate + OXALACETIC_ACID  (peroxisome)

4. ASPAMINOTRANS-RXN:Aspartate aminotransferase (ASPAMINOTRANS_RXN_c), EC 2.6.1.1
   L-ASPARTATE + 2-KETOGLUTARATE <-> L-Glutamate + OXALACETIC_ACID  (cytoplasm)